Cardiolipin Biosynthesis CL(16:1(9Z)/18:0/22:6(4Z,7Z,10Z,13Z,16Z,19Z)/20:3(11Z,14Z,17Z)) (SMP0210003)

Organism: Homo sapiens
Category: Metabolic

Description
Cardiolipin (CL) is an important component of the inner mitochondrial membrane where it constitutes about 20% of the total lipid composition. It is essential for the optimal function of numerous enzymes that are involved in mitochondrial energy metabolism (Wikipedia). Cardiolipin biosynthesis occurs mainly in the mitochondria, but there also exists an alternative synthesis route for CDP-diacylglycerol that takes place in the endoplasmic reticulum. This second route may supplement this pathway. All membrane-localized enzymes are coloured dark green in the image. First, dihydroxyacetone phosphate (or glycerone phosphate) from glycolysis is used by the cytosolic enzyme glycerol-3-phosphate dehydrogenase [NAD(+)] to synthesize sn-glycerol 3-phosphate. Second, the mitochondrial outer membrane enzyme glycerol-3-phosphate acyltransferase esterifies an acyl-group to the sn-1 position of sn-glycerol 3-phosphate to form 1-acyl-sn-glycerol 3-phosphate (lysophosphatidic acid or LPA). Third, the enzyme 1-acyl-sn-glycerol-3-phosphate acyltransferase converts LPA into phosphatidic acid (PA or 1,2-diacyl-sn-glycerol 3-phosphate) by esterifying an acyl-group to the sn-2 position of the glycerol backbone. PA is then transferred to the inner mitochondrial membrane to continue cardiolipin synthesis. Fourth, magnesium-dependent phosphatidate cytidylyltransferase catalyzes the conversion of PA into CDP-diacylglycerol. Fifth, CDP-diacylglycerol--glycerol-3-phosphate 3-phosphatidyltransferase synthesizes phosphatidylglycerophosphate (PGP). Sixth, phosphatidylglycerophosphatase and protein-tyrosine phosphatase dephosphorylates PGP to form phosphatidylglycerol (PG). Last, cardiolipin synthase catalyzes the synthesis of cardiolipin by transferring a phosphatidyl group from a second CDP-diacylglycerol to PG. It requires a divalent metal cation cofactor.

References
PMID 16678169, PMID 21173190, PMID 22409430, PMID 18238778, PMID 16460752, PMID 24549054, PMID 7772607, PMID 14702039, PMID 17974005